4 hydroxyphenylacetate catabolism in an organism or community that the file does not name
Subsystem of YK0002 (franciscozorrilla/melanie_screen_GEMs), a genome-scale metabolic model of an organism or community that the file does not name. It holds 6 reactions and 2 genes.
The model file names no subsystems; reactions are grouped by the subsystem or pathway that their identifiers have in BiGG, VMH, KEGG or MetaCyc, so a group may be only a fragment of its pathway.

- FADH2 + O2 + 4-Hydroxyphenylacetate -> FAD + H2O + 3-4-Dihydroxyphenylacetate in the cytosol. 4 hydroxyphenylacetate 3 monooxygenase FADH2 (EC 1.14.14.9), encoded by NZ_CP030105_1_2730.
- O2 + 3-4-Dihydroxyphenylacetate -> H+ + 2-Hydroxy-5-carboxymethylmuconate-Semialdehyde in the cytosol. 3 4 dihydroxyphenylacetate 2 3 dioxygenase (EC 1.13.11.15), no gene assigned.
- H2O + NAD+ + 2-Hydroxy-5-carboxymethylmuconate-Semialdehyde -> 2 H+ + NADH + 5-Carboxymethyl-2-hydroxymuconate in the cytosol. 4 carboxy 2 hydroxymuconate 6 semialdehyde dehydrogenase (EC 1.2.1.60), no gene assigned.
- 5-Carboxymethyl-2-hydroxymuconate -> 5-Carboxy-2-oxohept-3-enedioate in the cytosol. 5 carboxymethyl 2 hydroxymuconate delta isomerase (EC 5.3.3.10), no gene assigned.
- H+ + 5-Carboxy-2-oxohept-3-enedioate -> CO2 + 2-Hydroxyhepta-2-4-dienedioate in the cytosol. 5 carboxy 2 oxohept 3 enedioate decarboxylation, encoded by NZ_CP030105_1_413.
- H+ + NADH + O2 + 4-Hydroxyphenylacetate -> H2O + NAD+ + 3-4-Dihydroxyphenylacetate in the cytosol. 4 hydroxyphenylacetate 3 monooxygenase nadh (EC 1.14.14.9), encoded by NZ_CP030105_1_2730.